EMBL GEMs Agrobacterium rhizogenes OK036: Transport
Organism: Agrobacterium rhizogenes OK036
93 reactions and 175 genes.
The model file names no subsystems; reactions are grouped by the subsystem or pathway that their identifiers have in BiGG, VMH, KEGG or MetaCyc, so a group may be only a fragment of its pathway.

reaction | equation | compartment | EC | gene rule | PMID
2PGLYCt6: 2 Phosphoglycolate transport inout via proton symport | H+ [extracellular space] + 2-Phosphoglycolate [extracellular space] <=> 2-Phosphoglycolate [cytosol] + H+ [cytosol] | several | - | - | -
3AMPt6: 3  AMP transport inout via proton symport | 3'-AMP [extracellular space] + H+ [extracellular space] <=> H+ [cytosol] + 3'-AMP [cytosol] | several | - | - | -
3CMPt6: 3  CMP transport in via proton symport | 3'-cmp [extracellular space] + H+ [extracellular space] <=> H+ [cytosol] + 3'-cmp [cytosol] | several | - | - | -
3GMPt6: Guanosine 3  phsophate transport inout via proton symport | 3'-GMP [extracellular space] + H+ [extracellular space] <=> H+ [cytosol] + 3'-GMP [cytosol] | several | - | - | -
3UMPt6: 3  UMP transport in via proton symport | 3'-UMP [extracellular space] + H+ [extracellular space] <=> H+ [cytosol] + 3'-UMP [cytosol] | several | - | - | -
4HTHRtex: 4-hydroxy-L-threonine transport | 4-Hydroxy-L-threonine [extracellular space] <=> 4-Hydroxy-L-threonine [periplasm] | several | - | WP_034485976.1 | -
ABTt_1: L arabinitol transport via passive diffusion | L Arabinitol [extracellular space] <=> L Arabinitol [cytosol] | several | - | - | -
ALAabc: L-alanine transport via ABC system | ATP [cytosol] + H2O [cytosol] + L-Alanine [extracellular space] => ADP [cytosol] + L-Alanine [cytosol] + H+ [cytosol] + Phosphate [cytosol] | several | - | (WP_034476401.1 and WP_034476403.1 and WP_034476404.1 and WP_034486481.1 and WP_051982908.1) or (WP_034478579.1 and WP_034478969.1 and WP_034482747.1 and WP_034482822.1 and WP_034488677.1) | -
ARBabc: L-arabinose transport via ABC system | ATP [cytosol] + H2O [cytosol] + L-Arabinose [extracellular space] => ADP [cytosol] + L-Arabinose [cytosol] + H+ [cytosol] + Phosphate [cytosol] | several | 3.6.3.17 | (WP_034483422.1 and WP_034485498.1 and WP_034485500.1) or (WP_034485254.1 and WP_034485255.1 and WP_034485256.1) | -
ARBt2r: L-arabinose transport via proton symport | L-Arabinose [extracellular space] + H+ [extracellular space] <=> L-Arabinose [cytosol] + H+ [cytosol] | several | - | WP_034487625.1 | -
ASNt2r: L asparagine reversible transport via proton symport | L-Asparagine [extracellular space] + H+ [extracellular space] <=> L-Asparagine [cytosol] + H+ [cytosol] | several | - | WP_034479414.1 | -
BUTSabc: Butanesulfonate transport via ABC system | ATP [cytosol] + H2O [cytosol] + Butanesulfonate [extracellular space] => ADP [cytosol] + H+ [cytosol] + Phosphate [cytosol] + Butanesulfonate [cytosol] | several | - | WP_034482147.1 and WP_034482149.1 and WP_034482150.1 | -
CAt4: Calcium transport inout via proton antiporter | Calcium [cytosol] + H+ [extracellular space] <=> H+ [cytosol] + Calcium [extracellular space] | several | - | WP_051982883.1 | -
CD2abc1: Cadmium transport out via ABC system | ATP [cytosol] + Cadmium [cytosol] + H2O [cytosol] => ADP [cytosol] + H+ [cytosol] + Phosphate [cytosol] + Cadmium [extracellular space] | several | 3.6.3.46 | WP_064742006.1 | -
CHLabc: Choline transport via ABC system | ATP [cytosol] + H2O [cytosol] + Choline [extracellular space] => ADP [cytosol] + Choline [cytosol] + H+ [cytosol] + Phosphate [cytosol] | several | - | (WP_034484809.1 and WP_034484812.1 and WP_034484816.1 and WP_034484819.1) or (WP_034485934.1 and WP_034488791.1 and WP_034488793.1 and WP_034488795.1) | -
CRNabc: L-carnitine transport via ABC system | ATP [cytosol] + H2O [cytosol] + L-Carnitine [extracellular space] => ADP [cytosol] + L-Carnitine [cytosol] + H+ [cytosol] + Phosphate [cytosol] | several | - | WP_034484809.1 and WP_034484812.1 and WP_034484816.1 and WP_034484819.1 | -
CRO4t3: Chromate transport out via proton antiport | H+ [extracellular space] + Chromate [cytosol] => H+ [cytosol] + Chromate [extracellular space] | several | - | - | -
Cut1: Copper export via ATPase | ATP [cytosol] + Cu2+ [cytosol] + H2O [cytosol] => ADP [cytosol] + H+ [cytosol] + Phosphate [cytosol] + Cu2+ [extracellular space] | several | 3.6.3.4 | WP_034480328.1 or WP_034485488.1 | -
DEXTRINt2: Dextrin transport in via proton symport | H+ [extracellular space] + Dextrin [extracellular space] => H+ [cytosol] + Dextrin [cytosol] | several | - | - | -
DXYLUDtex: 1-deoxy-d-xyluose transport | 1-deoxy-D-xylulose [extracellular space] <=> 1-deoxy-D-xylulose [periplasm] | several | - | WP_034485976.1 | -
ETHSabc: Ethanesulfonate transport via ABC system | ATP [cytosol] + H2O [cytosol] + Ethanesulfonate [extracellular space] => ADP [cytosol] + H+ [cytosol] + Phosphate [cytosol] + Ethanesulfonate [cytosol] | several | - | WP_034482147.1 and WP_034482149.1 and WP_034482150.1 | -
FE2abc: Iron (II) transport via ABC system | ATP [cytosol] + H2O [cytosol] + Fe2+ [extracellular space] => ADP [cytosol] + Fe2+ [cytosol] + H+ [cytosol] + Phosphate [cytosol] | several | - | WP_034481239.1 or (WP_034476671.1 and WP_034486511.1) | -
FE3abc: Iron (III) transport via ABC system | ATP [cytosol] + H2O [cytosol] + Fe3+ [extracellular space] => ADP [cytosol] + Fe3+ [cytosol] + H+ [cytosol] + Phosphate [cytosol] | several | 3.6.3.30 | (WP_034476671.1 and WP_034486511.1) or (WP_034476452.1 and WP_034482947.1 and WP_034482949.1) or (WP_034476452.1 and WP_034482947.1 and WP_034483819.1) or (WP_034482947.1 and WP_034482949.1 and WP_051983137.1) or (WP_034482947.1 and WP_034482949.1 and WP_080740008.1) or (WP_034482947.1 and WP_034483819.1 and WP_051983137.1) or (WP_034482947.1 and WP_034483819.1 and WP_080740008.1) | -
FOLt: Folate transport via proton simport | H+ [extracellular space] + Folate [extracellular space] <=> H+ [cytosol] + Folate [cytosol] | several | - | - | -
FRUpts: D-fructose transport via PEP:Pyr PTS | Phosphoenolpyruvate [cytosol] + D-Fructose [extracellular space] => D-Fructose 1-phosphate [cytosol] + Pyruvate [cytosol] | several | - | WP_034488957.1 or (WP_034481373.1 and WP_034481937.1 and WP_034488957.1) | -
GALabc: D-galactose transport via ABC system | ATP [cytosol] + H2O [cytosol] + D-Galactose [extracellular space] => ADP [cytosol] + D-Galactose [cytosol] + H+ [cytosol] + Phosphate [cytosol] | several | 3.6.3.17 | WP_034481180.1 or (WP_034481177.1 and WP_034481179.1 and WP_034481180.1) | -
GALCTNt2r: D-galactonate transport via proton symport, reversible | D-Galactonate [extracellular space] + H+ [extracellular space] <=> D-Galactonate [cytosol] + H+ [cytosol] | several | - | - | -
GALCTRt2: Galactarate transport in via proton symport | H+ [extracellular space] + D Galactarate [extracellular space] => H+ [cytosol] + D Galactarate [cytosol] | several | - | WP_051983177.1 | -
GALt2: D galactose transport in via proton symport | D-Galactose [extracellular space] + H+ [extracellular space] => D-Galactose [cytosol] + H+ [cytosol] | several | - | WP_034477046.1 | -
GALURt2r: D-galacturonate transport via proton symport, reversible | D-Galacturonate [extracellular space] + H+ [extracellular space] <=> D-Galacturonate [cytosol] + H+ [cytosol] | several | - | WP_034479668.1 | -
GLCabc: D-glucose transport via ABC system | ATP [cytosol] + H2O [cytosol] + D-Glucose [extracellular space] => ADP [cytosol] + D-Glucose [cytosol] + H+ [cytosol] + Phosphate [cytosol] | several | 3.6.3.17 | WP_034484325.1 and WP_034485751.1 and WP_051982850.1 | -
GLCURt2r: D-glucuronate transport via proton symport, reversible | D-Glucuronate [extracellular space] + H+ [extracellular space] <=> D-Glucuronate [cytosol] + H+ [cytosol] | several | - | WP_034479668.1 | -
GLNabc: L-glutamine transport via ABC system | ATP [cytosol] + H2O [cytosol] + L-Glutamine [extracellular space] => ADP [cytosol] + L-Glutamine [cytosol] + H+ [cytosol] + Phosphate [cytosol] | several | 3.6.3.21 | (WP_034478518.1 and WP_034481146.1 and WP_034481148.1) or (WP_034478518.1 and WP_034485046.1 and WP_034486258.1) or (WP_034478518.1 and WP_034484709.1 and WP_034485114.1 and WP_034485116.1) | -
GLUabc: L-glutamate transport via ABC system | ATP [cytosol] + H2O [cytosol] + L-Glutamate [extracellular space] => ADP [cytosol] + L-Glutamate [cytosol] + H+ [cytosol] + Phosphate [cytosol] | several | 3.6.3.21 | WP_034478518.1 and WP_034484714.1 | -
GLUCAN2abc: Glucan transport via ATP transporter | ATP [cytosol] + H2O [cytosol] + Beta-1,3/1,4-glucan (Barley, n=6, Glc beta1->3,4 Glc) [extracellular space] => ADP [cytosol] + H+ [cytosol] + Phosphate [cytosol] + Beta-1,3/1,4-glucan (Barley, n=6, Glc beta1->3,4 Glc) [cytosol] | several | - | WP_034478917.1 and WP_034478918.1 and WP_034478920.1 and WP_034478922.1 and WP_034478924.1 | -
GLUCANabc: Glucan transport via ATP transporter | ATP [cytosol] + H2O [cytosol] + Beta-1,3/1,4-glucan (Barley, n=4, Glc beta1->3,4 Glc) [extracellular space] => ADP [cytosol] + H+ [cytosol] + Phosphate [cytosol] + Beta-1,3/1,4-glucan (Barley, n=4, Glc beta1->3,4 Glc) [cytosol] | several | - | WP_034478917.1 and WP_034478918.1 and WP_034478920.1 and WP_034478922.1 and WP_034478924.1 | -
GLYabcpp: Glycine transport via ABC system | ATP [cytosol] + H2O [cytosol] + Glycine [periplasm] => ADP [cytosol] + Glycine [cytosol] + H+ [cytosol] + Phosphate [cytosol] | several | - | (WP_034480572.1 and WP_034480574.1 and WP_034480575.1 and WP_034480577.1) or (WP_034478969.1 and WP_034478971.1 and WP_034478973.1 and WP_034478975.1 and WP_034478988.1) | -
GLYBabc: Glycine betaine transport via ABC system | ATP [cytosol] + H2O [cytosol] + Glycine betaine [extracellular space] => ADP [cytosol] + Glycine betaine [cytosol] + H+ [cytosol] + Phosphate [cytosol] | several | - | (WP_034477215.1 and WP_034485852.1 and WP_034485855.1) or (WP_034484809.1 and WP_034484812.1 and WP_034484816.1 and WP_034484819.1) or (WP_034485934.1 and WP_034488791.1 and WP_034488793.1 and WP_034488795.1) | -
GLYBt2r: Glycine betaine transport via proton symport, reversible | Glycine betaine [extracellular space] + H+ [extracellular space] <=> Glycine betaine [cytosol] + H+ [cytosol] | several | - | - | -
GLYC3Pabc: Sn-Glycerol 3-phosphate transport via ABC system | ATP [cytosol] + H2O [cytosol] + Glycerol 3-phosphate [extracellular space] => ADP [cytosol] + Glycerol 3-phosphate [cytosol] + H+ [cytosol] + Phosphate [cytosol] | several | 3.6.3.20 | (WP_034480058.1 and WP_034483084.1 and WP_080740273.1) or (WP_034480069.1 and WP_034483088.1 and WP_034483418.1 and WP_034483874.1) or (WP_034480183.1 and WP_034480489.1 and WP_034480490.1 and WP_034480492.1) | -
GULNLtex: L-gulonate transport | L-gulonate [extracellular space] <=> L-gulonate [periplasm] | several | - | WP_034485976.1 | -
HDCAt2pp: Hexadecanoate transport via proton symport | H+ [periplasm] + Hexadecanoate (n-C16:0) [periplasm] => H+ [cytosol] + Hexadecanoate (n-C16:0) [cytosol] | several | - | WP_034480510.1 or WP_034481642.1 | -
HEXSabc: Hexanesulfonate transport via ABC system | ATP [cytosol] + H2O [cytosol] + Hexanesulfonate [extracellular space] => ADP [cytosol] + H+ [cytosol] + Phosphate [cytosol] + Hexanesulfonate [cytosol] | several | - | WP_034482147.1 and WP_034482149.1 and WP_034482150.1 | -
HPACt2r: Ydroxyphenylacetate transport in via proton symporter | H+ [extracellular space] + 4-Hydroxyphenylacetate [extracellular space] <=> H+ [cytosol] + 4-Hydroxyphenylacetate [cytosol] | several | - | WP_034479387.1 | -
ILEabc: L-isoleucine transport via ABC system | ATP [cytosol] + H2O [cytosol] + L-Isoleucine [extracellular space] => ADP [cytosol] + H+ [cytosol] + L-Isoleucine [cytosol] + Phosphate [cytosol] | several | - | (WP_034476401.1 and WP_034476403.1 and WP_034476404.1 and WP_034486481.1 and WP_051982908.1) or (WP_034478579.1 and WP_034478969.1 and WP_034482747.1 and WP_034482822.1 and WP_034488677.1) | -
INSTt2: Inositol transport in via proton symport | H+ [extracellular space] + Myo-Inositol [extracellular space] <=> H+ [cytosol] + Myo-Inositol [cytosol] | several | - | - | -
ISTNTabc: Isethionate transport via ABC system | ATP [cytosol] + H2O [cytosol] + Isethionate [extracellular space] => ADP [cytosol] + H+ [cytosol] + Phosphate [cytosol] + Isethionate [cytosol] | several | - | WP_034482147.1 and WP_034482149.1 and WP_034482150.1 | -
Kt1: Potassium transport via uniport (facilitated diffusion) | Potassium [extracellular space] => Potassium [cytosol] | several | - | WP_034475938.1 | -
LCTSabc: Lactose transport via ABC system (import) | ATP [cytosol] + H2O [cytosol] + Lactose [extracellular space] => ADP [cytosol] + H+ [cytosol] + Lactose [cytosol] + Phosphate [cytosol] | several | - | (WP_034481080.1 and WP_034481081.1 and WP_034481082.1) or (WP_034483088.1 and WP_034485866.1 and WP_051983160.1) | -
LEUabc: L-leucine transport via ABC system | ATP [cytosol] + H2O [cytosol] + L-Leucine [extracellular space] => ADP [cytosol] + H+ [cytosol] + L-Leucine [cytosol] + Phosphate [cytosol] | several | - | (WP_034476401.1 and WP_034476403.1 and WP_034476404.1 and WP_034486481.1 and WP_051982908.1) or (WP_034478579.1 and WP_034478969.1 and WP_034482747.1 and WP_034482822.1 and WP_034488677.1) | -
L_LACt3: L LACt3 | L-Lactate [cytosol] + H+ [extracellular space] => H+ [cytosol] + L-Lactate [extracellular space] | several | - | WP_034479120.1 | -
LMN2abc: Laminoribiose transport via ABC-transporter | ATP [cytosol] + H2O [cytosol] + Laminaribiose [extracellular space] => ADP [cytosol] + H+ [cytosol] + Phosphate [cytosol] + Laminaribiose [cytosol] | several | - | - | -
LYSt3r: L lysine transport out via proton antiport reversible | L-Lysine [cytosol] + H+ [extracellular space] => H+ [cytosol] + L-Lysine [extracellular space] | several | - | WP_034487460.1 | -
MALTabc: Maltose transport via ABC system | ATP [cytosol] + H2O [cytosol] + Maltose [extracellular space] => ADP [cytosol] + H+ [cytosol] + Maltose [cytosol] + Phosphate [cytosol] | several | 3.6.3.19 | (WP_034480053.1 and WP_034480065.1 and WP_034489273.1) or (WP_034483422.1 and WP_034484164.1 and WP_034486032.1) or (WP_034484325.1 and WP_034485751.1 and WP_051982850.1) | -
MALTHPabc | ATP [cytosol] + H2O [cytosol] + Maltoheptaose [extracellular space] => ADP [cytosol] + H+ [cytosol] + Maltoheptaose [cytosol] + Phosphate [cytosol] | several | - | WP_034484325.1 and WP_034485751.1 and WP_051982850.1 | -
MANTTRabc: Mannotetraose transport via ABC transporter | ATP [cytosol] + H2O [cytosol] + Mannotetraose [extracellular space] => ADP [cytosol] + H+ [cytosol] + Phosphate [cytosol] + Mannotetraose [cytosol] | several | - | - | -
METabc: L-methionine transport via ABC system | ATP [cytosol] + H2O [cytosol] + L-Methionine [extracellular space] => ADP [cytosol] + H+ [cytosol] + L-Methionine [cytosol] + Phosphate [cytosol] | several | - | (WP_034476260.1 and WP_034476261.1 and WP_034476263.1) or (WP_034479922.1 and WP_034479924.1 and WP_034479925.1 and WP_034479927.1) | -
METSRabc: L methionine R oxide transport via ABC system | ATP [cytosol] + H2O [cytosol] + L methionine R oxide [extracellular space] => ADP [cytosol] + H+ [cytosol] + Phosphate [cytosol] + L methionine R oxide [cytosol] | several | - | WP_034479922.1 and WP_034479924.1 and WP_034479925.1 and WP_034479927.1 | -
MG2abc: Magnesium transport via ABC system | ATP [cytosol] + H2O [cytosol] + Magnesium [extracellular space] => ADP [cytosol] + H+ [cytosol] + Magnesium [cytosol] + Phosphate [cytosol] | several | 3.6.3.2 | WP_051982997.1 | -
MGt5: Magnesium transport in/out via permease (no H+) | Magnesium [extracellular space] => Magnesium [cytosol] | several | - | WP_034487628.1 | -
MNt2: Manganese transport in via proton symport | H+ [extracellular space] + Mn2+ [extracellular space] => H+ [cytosol] + Mn2+ [cytosol] | several | - | WP_034478899.1 or WP_034480287.1 or WP_034481049.1 | -
MSO3abc: Methanesulfonate transport via ABC system | ATP [cytosol] + H2O [cytosol] + Methanesulfonate [extracellular space] => ADP [cytosol] + H+ [cytosol] + Methanesulfonate [cytosol] + Phosphate [cytosol] | several | - | WP_034482147.1 and WP_034482149.1 and WP_034482150.1 | -
NIabc: Nickel transport via ABC system | ATP [cytosol] + H2O [cytosol] + Nickel [extracellular space] => ADP [cytosol] + H+ [cytosol] + Nickel [cytosol] + Phosphate [cytosol] | several | 3.6.3.24 | WP_034480822.1 | -
NO2t2r: Nitrite transport in via proton symport, reversible | H+ [extracellular space] + Nitrite [extracellular space] <=> H+ [cytosol] + Nitrite [cytosol] | several | - | WP_034483961.1 | -
OAO5t3pp: O-antigen unit (O5) translocase | H+ [periplasm] + Undecaprenyl diphosphate galactose-rhamnose-mannose-abequose-acetyl [cytosol] => H+ [cytosol] + Undecaprenyl diphosphate galactose-rhamnose-mannose-abequose-acetyl [periplasm] | several | - | - | -
OAO5t3ex: O-antigen unit (O5) translocase | Undecaprenyl diphosphate galactose-rhamnose-mannose-abequose-acetyl [periplasm] => Undecaprenyl diphosphate galactose-rhamnose-mannose-abequose-acetyl [extracellular space] | several | - | - | -
PDIMAT: Pdima translocase | Phthiocerol dimycocerosate A (Mtb) [cytosol] => Phthiocerol dimycocerosate A (Mtb) [extracellular space] | several | - | - | -
PIabc: Phosphate transport via ABC system | ATP [cytosol] + H2O [cytosol] + Phosphate [extracellular space] => ADP [cytosol] + H+ [cytosol] + 2 Phosphate [cytosol] | several | 3.6.3.27 | WP_034488769.1 or (WP_034487038.1 and WP_034487042.1 and WP_034489572.1 and WP_051983328.1) or (WP_034488769.1 and WP_034488771.1 and WP_034488773.1 and WP_034489800.1) | -
PIt7: Phosphate transport in/out via three Na+ symporter | 3 Sodium [extracellular space] + Phosphate [extracellular space] => 3 Sodium [cytosol] + Phosphate [cytosol] | several | - | WP_034476668.1 | -
PROabc: L-proline transport via ABC system | ATP [cytosol] + H2O [cytosol] + L-Proline [extracellular space] => ADP [cytosol] + H+ [cytosol] + Phosphate [cytosol] + L-Proline [cytosol] | several | - | (WP_034477215.1 and WP_034485852.1 and WP_034485855.1) or (WP_034484809.1 and WP_034484812.1 and WP_034484816.1 and WP_034484819.1) | -
PTRCabc: Putrescine transport via ABC system | ATP [cytosol] + H2O [cytosol] + Putrescine [extracellular space] => ADP [cytosol] + H+ [cytosol] + Phosphate [cytosol] + Putrescine [cytosol] | several | 3.6.3.31 | (WP_034477980.1 and WP_034483845.1 and WP_034484949.1 and WP_051983267.1) or (WP_034483226.1 and WP_034483228.1 and WP_034483230.1 and WP_034483231.1) or (WP_034484946.1 and WP_034484949.1 and WP_051983225.1 and WP_051983226.1) or (WP_034488475.1 and WP_034488476.1 and WP_034488479.1 and WP_034488481.1) | -
AGMPTRCtpp: Agmatine/putrescine antiporter (periplasm) | Putrescine [cytosol] + Agmatine [periplasm] <=> Agmatine [cytosol] + Putrescine [periplasm] | several | - | WP_034480664.1 | -
RIBabc: D-ribose transport via ABC system | ATP [cytosol] + H2O [cytosol] + D-Ribose [extracellular space] => ADP [cytosol] + H+ [cytosol] + Phosphate [cytosol] + D-Ribose [cytosol] | several | 3.6.3.17 | (WP_034478249.1 and WP_034479771.1 and WP_034481179.1) or (WP_034484325.1 and WP_034485751.1 and WP_051982850.1) or (WP_034482334.1 and WP_034482335.1 and WP_034482336.1 and WP_034482397.1) | -
RMNabc: L-rhamnose transport (ATP-dependent) | ATP [cytosol] + H2O [cytosol] + L-Rhamnose [extracellular space] => ADP [cytosol] + H+ [cytosol] + Phosphate [cytosol] + L-Rhamnose [cytosol] | several | - | WP_034478206.1 and WP_034478764.1 and WP_034479379.1 and WP_034482168.1 and WP_034484029.1 | -
SERabcpp: L-serine transport via ABC system (periplasm) | ATP [cytosol] + H2O [cytosol] + L-Serine [periplasm] => ADP [cytosol] + H+ [cytosol] + Phosphate [cytosol] + L-Serine [cytosol] | several | - | WP_034478969.1 and WP_034478971.1 and WP_034478973.1 and WP_034478975.1 and WP_034478988.1 | -
SKMt2 | H+ [extracellular space] + Shikimate [extracellular space] <=> H+ [cytosol] + Shikimate [cytosol] | several | - | WP_034477013.1 | -
SO4t2: Sulfate transport in via proton symport | H+ [extracellular space] + Sulfate [extracellular space] => H+ [cytosol] + Sulfate [cytosol] | several | - | WP_034481644.1 or WP_034482209.1 | -
SPMDabc: Spermidine transport via ABC system | ATP [cytosol] + H2O [cytosol] + Spermidine [extracellular space] => ADP [cytosol] + H+ [cytosol] + Phosphate [cytosol] + Spermidine [cytosol] | several | 3.6.3.31 | (WP_034477980.1 and WP_034483845.1 and WP_034484949.1 and WP_051983267.1) or (WP_034483226.1 and WP_034483228.1 and WP_034483230.1 and WP_034483231.1) or (WP_034484946.1 and WP_034484949.1 and WP_051983225.1 and WP_051983226.1) | -
St: Sulfur diffusion | Sulfur [extracellular space] <=> Sulfur [cytosol] | several | - | none (spontaneous) | -
SUCRabcpp_syn: Sucrose ABC transporter (periplasm) | ATP [cytosol] + H2O [cytosol] + Sucrose [periplasm] => ADP [cytosol] + H+ [cytosol] + Phosphate [cytosol] + Sucrose [cytosol] | several | - | WP_034480183.1 and WP_034488525.1 and WP_034488527.1 and WP_034488529.1 | -
SULAabc: Sulfoacetate transport via ABC system | ATP [cytosol] + H2O [cytosol] + Sulfoacetate [extracellular space] => ADP [cytosol] + H+ [cytosol] + Phosphate [cytosol] + Sulfoacetate [cytosol] | several | - | WP_034482147.1 and WP_034482149.1 and WP_034482150.1 | -
SULabc: Sulfate transport via ABC system | ATP [cytosol] + H2O [cytosol] + Sulfate [extracellular space] => ADP [cytosol] + H+ [cytosol] + Phosphate [cytosol] + Sulfate [cytosol] | several | 3.6.3.25 | WP_080740433.1 | -
TARTRt7: Tartrate/succinate antiporter | Succinate [cytosol] + L-tartrate [extracellular space] <=> L-tartrate [cytosol] + Succinate [extracellular space] | several | - | - | -
TAURabc: Taurine transport via ABC system | ATP [cytosol] + H2O [cytosol] + Taurine [extracellular space] => ADP [cytosol] + H+ [cytosol] + Phosphate [cytosol] + Taurine [cytosol] | several | 3.6.3.36 | WP_034482147.1 and WP_034482149.1 and WP_034482150.1 | -
THMabc: Thiamine transport via ABC system | ATP [cytosol] + H2O [cytosol] + Thiamin [extracellular space] => ADP [cytosol] + H+ [cytosol] + Phosphate [cytosol] + Thiamin [cytosol] | several | - | WP_034481108.1 and WP_034481109.1 and WP_034481110.1 | -
TREabc: Trehalose  transport via ABC system | ATP [cytosol] + H2O [cytosol] + Trehalose [extracellular space] => ADP [cytosol] + H+ [cytosol] + Phosphate [cytosol] + Trehalose [cytosol] | several | - | WP_034484325.1 and WP_034485751.1 and WP_051982850.1 | -
TSULabc: Thiosulfate transport via ABC system | ATP [cytosol] + H2O [cytosol] + Thiosulfate [extracellular space] => ADP [cytosol] + H+ [cytosol] + Phosphate [cytosol] + Thiosulfate [cytosol] | several | 3.6.3.25 | WP_080740433.1 | -
VALabc: L-valine transport via ABC system | ATP [cytosol] + H2O [cytosol] + L-Valine [extracellular space] => ADP [cytosol] + H+ [cytosol] + Phosphate [cytosol] + L-Valine [cytosol] | several | - | (WP_034476401.1 and WP_034476403.1 and WP_034476404.1 and WP_034486481.1 and WP_051982908.1) or (WP_034478579.1 and WP_034478969.1 and WP_034482747.1 and WP_034482822.1 and WP_034488677.1) | -
XYL3abc: Xylotriose ABC transport | ATP [cytosol] + H2O [cytosol] + Xylotriose [extracellular space] => ADP [cytosol] + H+ [cytosol] + Phosphate [cytosol] + Xylotriose [cytosol] | several | - | WP_034478917.1 and WP_034478918.1 and WP_034478920.1 and WP_034478922.1 and WP_034478924.1 | -
XYLabc: D-xylose transport via ABC system | ATP [cytosol] + H2O [cytosol] + D-Xylose [extracellular space] => ADP [cytosol] + H+ [cytosol] + Phosphate [cytosol] + D-Xylose [cytosol] | several | - | (WP_034476517.1 and WP_034476530.1 and WP_034476532.1) or (WP_034478254.1 and WP_034484006.1 and WP_034484009.1) or (WP_034484325.1 and WP_034485751.1 and WP_051982850.1) or (WP_034478764.1 and WP_034479378.1 and WP_034479379.1 and WP_034482168.1 and WP_034484029.1) or (WP_034478917.1 and WP_034478918.1 and WP_034478920.1 and WP_034478922.1 and WP_034478924.1) | -
XYLANabc: Oligo-xylan ABC transport | ATP [cytosol] + H2O [cytosol] + Xylan (4 backbone units, 1 glcur side chain) [extracellular space] => ADP [cytosol] + H+ [cytosol] + Phosphate [cytosol] + Xylan (4 backbone units, 1 glcur side chain) [cytosol] | several | - | (WP_034478764.1 and WP_034479378.1 and WP_034479379.1 and WP_034482168.1 and WP_034484029.1) or (WP_034478917.1 and WP_034478918.1 and WP_034478920.1 and WP_034478922.1 and WP_034478924.1) | -
XYLBabc: Xylobiose ABC transport | ATP [cytosol] + H2O [cytosol] + Xylobiose [extracellular space] => ADP [cytosol] + H+ [cytosol] + Phosphate [cytosol] + Xylobiose [cytosol] | several | - | WP_034478917.1 and WP_034478918.1 and WP_034478920.1 and WP_034478922.1 and WP_034478924.1 | -
XYLt2: D-xylose transport in via proton symport | H+ [extracellular space] + D-Xylose [extracellular space] => H+ [cytosol] + D-Xylose [cytosol] | several | - | WP_034478562.1 | -